Th1_Cell_SpecificModel (HelikarLab/COMO): Transport, extracellular (part 3 of 5)
Organism: Homo sapiens
750 reactions and 110 genes.

- L-Asparagine [cytoplasm] + L-Proline [extracellular] <=> L-Asparagine [extracellular] + L-Proline [cytoplasm]. Amino Acid-Polyamine-Organocation (Apc) Tcdb:2.A.3.8.1, encoded by SLC7A5.
- L-Asparagine [extracellular] + L-Valine [cytoplasm] <=> L-Asparagine [cytoplasm] + L-Valine [extracellular]. Amino Acid-Polyamine-Organocation (Apc) Tcdb:2.A.3.8.1, encoded by SLC7A5.
- L-Asparagine [extracellular] + L-Threonine [cytoplasm] <=> L-Asparagine [cytoplasm] + L-Threonine [extracellular]. Amino Acid-Polyamine-Organocation (Apc) Tcdb:2.A.3.8.1, encoded by SLC7A5.
- L-Asparagine [extracellular] + L-Homoserine [cytoplasm] <=> L-Asparagine [cytoplasm] + L-Homoserine [extracellular]. Amino Acid-Polyamine-Organocation (Apc) Tcdb:2.A.3.8.1, encoded by SLC7A5.
- L-Asparagine [extracellular] + L-Isoleucine [cytoplasm] <=> L-Asparagine [cytoplasm] + L-Isoleucine [extracellular]. Amino Acid-Polyamine-Organocation (Apc) Tcdb:2.A.3.8.1, encoded by SLC7A5.
- L-Asparagine [cytoplasm] + Sodium [extracellular] + L-Serine [extracellular] => L-Asparagine [extracellular] + Sodium [cytoplasm] + L-Serine [cytoplasm]. L-Serine/L-Asparagine Na-Dependent Exchange (Ser-L In), encoded by SLC1A5. PMID 14530974. SAB  see Kanai and Hediger 2004 (2003), PMID 14530974
- L-Cysteine [extracellular] + Sodium [extracellular] + L-Serine [cytoplasm] => L-Cysteine [cytoplasm] + Sodium [cytoplasm] + L-Serine [extracellular]. L-Serine/L-Cysteine Na-Dependent Exchange (Cys-L In), encoded by SLC1A4 or SLC1A5. PMID 14530974. SAB  see Kanai and Hediger 2004 (2003), PMID 14530974
- L-Cysteine [extracellular] + H+ [cytoplasm] + Sodium [extracellular] <=> L-Cysteine [cytoplasm] + H+ [extracellular] + Sodium [cytoplasm]. Transport of L-Cysteine with Symport of Sodium And Antiport of Proton by Snat5 Transporter, encoded by SLC38A5. PMID 12845534. SNAT5 performs both symport with sodium and antiport with proton, for the net transport of neutral amino acid into the cell. Cellular localization has been reported in stomach, brain, liver, lung, small intestine, spleen, colon and kidney. (PMID: 12845534)
- L-Cysteine [cytoplasm] + L-Glutamine [extracellular] + Sodium [extracellular] => L-Cysteine [extracellular] + L-Glutamine [cytoplasm] + Sodium [cytoplasm]. L-Cysteine/L-Glutamine Na-Dependent Exchange (Gln-L In), encoded by SLC1A5. PMID 14530974. SAB  see Kanai and Hediger 2004 (2003), PMID 14530974
- L-Cysteine [extracellular] + L-Glutamine [cytoplasm] + Sodium [extracellular] => L-Cysteine [cytoplasm] + L-Glutamine [extracellular] + Sodium [cytoplasm]. L-Cysteine/L-Glutamine Na-Dependent Exchange (Cys-L In), encoded by SLC1A5. PMID 14530974. SAB  see Kanai and Hediger 2004 (2003), PMID 14530974
- L-Cysteine [cytoplasm] + L-Serine [extracellular] <=> L-Cysteine [extracellular] + L-Serine [cytoplasm]. Amino Acid-Polyamine-Organocation (Apc) Tcdb:2.A.3.8.1, encoded by SLC7A5.
- L-Cysteine [extracellular] + Sodium [extracellular] => L-Cysteine [cytoplasm] + Sodium [cytoplasm]. Transport of L-Cysteine via Sodium Symport, Reversible, encoded by SLC6A14 or SLC38A2 or ((SLC6A19) and (CLTRN)) or ((SLC6A19) and (ACE2)).
- L-Cysteine [cytoplasm] + L-Methionine [extracellular] <=> L-Cysteine [extracellular] + L-Methionine [cytoplasm]. Amino Acid-Polyamine-Organocation (Apc) Tcdb:2.A.3.8.1, encoded by SLC7A5.
- L-Cysteine [extracellular] + Sodium [extracellular] + L-Threonine [cytoplasm] => L-Cysteine [cytoplasm] + Sodium [cytoplasm] + L-Threonine [extracellular]. L-Cysteine/L-Threonine Na-Dependent Exchange (Cys-L In), encoded by SLC1A4 or SLC1A5. PMID 14530974. SAB  see Kanai and Hediger 2004 (2003), PMID 14530974
- L-Cysteine [cytoplasm] + L-Tryptophan [extracellular] <=> L-Cysteine [extracellular] + L-Tryptophan [cytoplasm]. Amino Acid-Polyamine-Organocation (Apc) Tcdb:2.A.3.8.1, encoded by SLC7A5.
- L-Cysteine [cytoplasm] + L-Phenylalanine [extracellular] <=> L-Cysteine [extracellular] + L-Phenylalanine [cytoplasm]. Amino Acid-Polyamine-Organocation (Apc) Tcdb:2.A.3.8.1, encoded by SLC7A5.
- L-Cysteine [cytoplasm] + L-Tyrosine [extracellular] <=> L-Cysteine [extracellular] + L-Tyrosine [cytoplasm]. Amino Acid-Polyamine-Organocation (Apc) Tcdb:2.A.3.8.1, encoded by SLC7A5.
- L-Cysteine [extracellular] + L-Leucine [cytoplasm] <=> L-Cysteine [cytoplasm] + L-Leucine [extracellular]. Amino Acid-Polyamine-Organocation (Apc) Tcdb:2.A.3.8.1, encoded by SLC7A5.
- L-Cysteine [extracellular] + L-Proline [cytoplasm] <=> L-Cysteine [cytoplasm] + L-Proline [extracellular]. Amino Acid-Polyamine-Organocation (Apc) Tcdb:2.A.3.8.1, encoded by SLC7A5.
- L-Cysteine [extracellular] + L-Valine [cytoplasm] <=> L-Cysteine [cytoplasm] + L-Valine [extracellular]. Amino Acid-Polyamine-Organocation (Apc) Tcdb:2.A.3.8.1, encoded by SLC7A5.
- L-Cysteine [extracellular] + L-Threonine [cytoplasm] <=> L-Cysteine [cytoplasm] + L-Threonine [extracellular]. Amino Acid-Polyamine-Organocation (Apc) Tcdb:2.A.3.8.1, encoded by SLC7A5.
- L-Cysteine [extracellular] + L-Homoserine [cytoplasm] <=> L-Cysteine [cytoplasm] + L-Homoserine [extracellular]. Amino Acid-Polyamine-Organocation (Apc) Tcdb:2.A.3.8.1, encoded by SLC7A5.
- L-Cysteine [extracellular] + L-Isoleucine [cytoplasm] <=> L-Cysteine [cytoplasm] + L-Isoleucine [extracellular]. Amino Acid-Polyamine-Organocation (Apc) Tcdb:2.A.3.8.1, encoded by SLC7A5.
- L-Cysteine [cytoplasm] + Sodium [extracellular] + L-Serine [extracellular] => L-Cysteine [extracellular] + Sodium [cytoplasm] + L-Serine [cytoplasm]. L-Serine/L-Cysteine Na-Dependent Exchange (Ser-L In), encoded by SLC1A4 or SLC1A5. PMID 14530974. SAB  see Kanai and Hediger 2004 (2003), PMID 14530974
- L-Glutamine [extracellular] + Sodium [extracellular] + L-Serine [cytoplasm] => L-Glutamine [cytoplasm] + Sodium [cytoplasm] + L-Serine [extracellular]. L-Serine/L-Glutamine Na-Dependent Exchange (Gln-L In), encoded by SLC1A5. PMID 14530974. SAB  see Kanai and Hediger 2004 (2003), PMID 14530974
- L-Glutamine [extracellular] + H+ [cytoplasm] + 2 Sodium [extracellular] <=> L-Glutamine [cytoplasm] + H+ [extracellular] + 2 Sodium [cytoplasm]. Glutamine Transport (Na, H Coupled), encoded by SLC38A5 or SLC38A3. PMID 10823827. SAB based om PMID 10823827
- L-Glutamine [extracellular] + L-Methionine [cytoplasm] <=> L-Glutamine [cytoplasm] + L-Methionine [extracellular]. Amino Acid-Polyamine-Organocation (Apc) Tcdb:2.A.3.8.1, encoded by SLC7A5.
- L-Glutamine [extracellular] + L-Tryptophan [cytoplasm] <=> L-Glutamine [cytoplasm] + L-Tryptophan [extracellular]. Amino Acid-Polyamine-Organocation (Apc) Tcdb:2.A.3.8.1, encoded by SLC7A5.
- L-Glutamine [extracellular] + L-Phenylalanine [cytoplasm] <=> L-Glutamine [cytoplasm] + L-Phenylalanine [extracellular]. Amino Acid-Polyamine-Organocation (Apc) Tcdb:2.A.3.8.1, encoded by SLC7A5.
- L-Glutamine [extracellular] + L-Tyrosine [cytoplasm] <=> L-Glutamine [cytoplasm] + L-Tyrosine [extracellular]. Amino Acid-Polyamine-Organocation (Apc) Tcdb:2.A.3.8.1, encoded by SLC7A5.
- L-Glutamine [extracellular] + L-Leucine [cytoplasm] <=> L-Glutamine [cytoplasm] + L-Leucine [extracellular]. Amino Acid-Polyamine-Organocation (Apc) Tcdb:2.A.3.8.1, encoded by SLC7A5.
- L-Glutamine [extracellular] + L-Proline [cytoplasm] <=> L-Glutamine [cytoplasm] + L-Proline [extracellular]. Amino Acid-Polyamine-Organocation (Apc) Tcdb:2.A.3.8.1, encoded by SLC7A5.
- L-Glutamine [extracellular] + L-Valine [cytoplasm] <=> L-Glutamine [cytoplasm] + L-Valine [extracellular]. Amino Acid-Polyamine-Organocation (Apc) Tcdb:2.A.3.8.1, encoded by SLC7A5.
- L-Glutamine [extracellular] + L-Homoserine [cytoplasm] <=> L-Glutamine [cytoplasm] + L-Homoserine [extracellular]. Amino Acid-Polyamine-Organocation (Apc) Tcdb:2.A.3.8.1, encoded by SLC7A5.
- L-Glutamine [extracellular] + L-Isoleucine [cytoplasm] <=> L-Glutamine [cytoplasm] + L-Isoleucine [extracellular]. Amino Acid-Polyamine-Organocation (Apc) Tcdb:2.A.3.8.1, encoded by SLC7A5.
- L-Arginine [extracellular] + L-Glutamine [cytoplasm] => L-Arginine [cytoplasm] + L-Glutamine [extracellular]. Amino Acid-Polyamine-Organocation (Apc) Tcdb:2.A.3.8.15, encoded by SLC7A9.
- L-Glutamine [extracellular] + Sodium [extracellular] => L-Glutamine [cytoplasm] + Sodium [cytoplasm]. Transport of L-Glutamine via Sodium Symport, Reversible, encoded by SLC38A1 or SLC6A14 or SLC38A2 or SLC38A4 or ((SLC6A19) and (CLTRN)) or ((SLC6A19) and (ACE2)).
- L-Glutamine [cytoplasm] + Sodium [extracellular] + L-Serine [extracellular] => L-Glutamine [extracellular] + Sodium [cytoplasm] + L-Serine [cytoplasm]. L-Serine/L-Glutamine Na-Dependent Exchange (Ser-L In), encoded by SLC1A5. PMID 14530974. SAB  see Kanai and Hediger 2004 (2003), PMID 14530974
- L-Glutamine [extracellular] + Sodium [extracellular] + L-Threonine [cytoplasm] => L-Glutamine [cytoplasm] + Sodium [cytoplasm] + L-Threonine [extracellular]. L-Threonine/L-Glutamine Na-Dependent Exchange (Gln-L In), encoded by SLC1A5. PMID 14530974. SAB  see Kanai and Hediger 2004 (2003), PMID 14530974
- L-Glutamine [cytoplasm] + Sodium [extracellular] + L-Threonine [extracellular] => L-Glutamine [extracellular] + Sodium [cytoplasm] + L-Threonine [cytoplasm]. L-Threonine/L-Glutamine Na-Dependent Exchange (Thr-L In), encoded by SLC1A5. PMID 14530974. SAB  see Kanai and Hediger 2004 (2003), PMID 14530974
- L-Methionine [extracellular] + L-Threonine [cytoplasm] <=> L-Methionine [cytoplasm] + L-Threonine [extracellular]. Amino Acid-Polyamine-Organocation (Apc) Tcdb:2.A.3.8.1, encoded by SLC7A5.
- Glycine [extracellular] + L-Methionine [cytoplasm] <=> Glycine [cytoplasm] + L-Methionine [extracellular]. Amino Acid-Polyamine-Organocation (Apc) Tcdb:2.A.3.8.1, encoded by SLC7A5.
- Glycine [extracellular] + L-Tryptophan [cytoplasm] <=> Glycine [cytoplasm] + L-Tryptophan [extracellular]. Amino Acid-Polyamine-Organocation (Apc) Tcdb:2.A.3.8.1, encoded by SLC7A5.
- Glycine [extracellular] + L-Phenylalanine [cytoplasm] <=> Glycine [cytoplasm] + L-Phenylalanine [extracellular]. Amino Acid-Polyamine-Organocation (Apc) Tcdb:2.A.3.8.1, encoded by SLC7A5.
- Glycine [extracellular] + L-Tyrosine [cytoplasm] <=> Glycine [cytoplasm] + L-Tyrosine [extracellular]. Amino Acid-Polyamine-Organocation (Apc) Tcdb:2.A.3.8.1, encoded by SLC7A5.
- Glycine [extracellular] + L-Leucine [cytoplasm] <=> Glycine [cytoplasm] + L-Leucine [extracellular]. Amino Acid-Polyamine-Organocation (Apc) Tcdb:2.A.3.8.1, encoded by SLC7A5.
- Glycine [extracellular] + L-Proline [cytoplasm] <=> Glycine [cytoplasm] + L-Proline [extracellular]. Amino Acid-Polyamine-Organocation (Apc) Tcdb:2.A.3.8.1, encoded by SLC7A5.
- Glycine [extracellular] + L-Valine [cytoplasm] <=> Glycine [cytoplasm] + L-Valine [extracellular]. Amino Acid-Polyamine-Organocation (Apc) Tcdb:2.A.3.8.1, encoded by SLC7A5.
- Glycine [extracellular] + L-Homoserine [cytoplasm] <=> Glycine [cytoplasm] + L-Homoserine [extracellular]. Amino Acid-Polyamine-Organocation (Apc) Tcdb:2.A.3.8.1, encoded by SLC7A5.
- Glycine [extracellular] + L-Isoleucine [cytoplasm] <=> Glycine [cytoplasm] + L-Isoleucine [extracellular]. Amino Acid-Polyamine-Organocation (Apc) Tcdb:2.A.3.8.1, encoded by SLC7A5.
- L-Isoleucine [cytoplasm] + L-Serine [extracellular] <=> L-Isoleucine [extracellular] + L-Serine [cytoplasm]. Amino Acid-Polyamine-Organocation (Apc) Tcdb:2.A.3.8.1, encoded by SLC7A5.
- L-Isoleucine [cytoplasm] + L-Methionine [extracellular] <=> L-Isoleucine [extracellular] + L-Methionine [cytoplasm]. Amino Acid-Polyamine-Organocation (Apc) Tcdb:2.A.3.8.1, encoded by SLC7A5.
- L-Isoleucine [cytoplasm] + L-Tryptophan [extracellular] <=> L-Isoleucine [extracellular] + L-Tryptophan [cytoplasm]. Amino Acid-Polyamine-Organocation (Apc) Tcdb:2.A.3.8.1, encoded by SLC7A5.
- L-Isoleucine [cytoplasm] + L-Phenylalanine [extracellular] <=> L-Isoleucine [extracellular] + L-Phenylalanine [cytoplasm]. Amino Acid-Polyamine-Organocation (Apc) Tcdb:2.A.3.8.1, encoded by SLC7A5.
- L-Isoleucine [cytoplasm] + L-Tyrosine [extracellular] <=> L-Isoleucine [extracellular] + L-Tyrosine [cytoplasm]. Amino Acid-Polyamine-Organocation (Apc) Tcdb:2.A.3.8.1, encoded by SLC7A5.
- L-Isoleucine [cytoplasm] + L-Leucine [extracellular] <=> L-Isoleucine [extracellular] + L-Leucine [cytoplasm]. Amino Acid-Polyamine-Organocation (Apc) Tcdb:2.A.3.8.1, encoded by SLC7A5.
- L-Isoleucine [cytoplasm] + L-Proline [extracellular] <=> L-Isoleucine [extracellular] + L-Proline [cytoplasm]. Amino Acid-Polyamine-Organocation (Apc) Tcdb:2.A.3.8.1, encoded by SLC7A5.
- L-Isoleucine [cytoplasm] + L-Valine [extracellular] <=> L-Isoleucine [extracellular] + L-Valine [cytoplasm]. Amino Acid-Polyamine-Organocation (Apc) Tcdb:2.A.3.8.1, encoded by SLC7A5.
- L-Isoleucine [cytoplasm] + L-Threonine [extracellular] <=> L-Isoleucine [extracellular] + L-Threonine [cytoplasm]. Amino Acid-Polyamine-Organocation (Apc) Tcdb:2.A.3.8.1, encoded by SLC7A5.
- L-Homoserine [extracellular] + L-Isoleucine [cytoplasm] <=> L-Homoserine [cytoplasm] + L-Isoleucine [extracellular]. Amino Acid-Polyamine-Organocation (Apc) Tcdb:2.A.3.8.1, encoded by SLC7A5.
- L-Homoserine [cytoplasm] + L-Serine [extracellular] <=> L-Homoserine [extracellular] + L-Serine [cytoplasm]. Amino Acid-Polyamine-Organocation (Apc) Tcdb:2.A.3.8.1, encoded by SLC7A5.
- L-Homoserine [cytoplasm] + L-Methionine [extracellular] <=> L-Homoserine [extracellular] + L-Methionine [cytoplasm]. Amino Acid-Polyamine-Organocation (Apc) Tcdb:2.A.3.8.1, encoded by SLC7A5.
- L-Homoserine [cytoplasm] + L-Tryptophan [extracellular] <=> L-Homoserine [extracellular] + L-Tryptophan [cytoplasm]. Amino Acid-Polyamine-Organocation (Apc) Tcdb:2.A.3.8.1, encoded by SLC7A5.
- L-Homoserine [cytoplasm] + L-Phenylalanine [extracellular] <=> L-Homoserine [extracellular] + L-Phenylalanine [cytoplasm]. Amino Acid-Polyamine-Organocation (Apc) Tcdb:2.A.3.8.1, encoded by SLC7A5.
- L-Homoserine [cytoplasm] + L-Tyrosine [extracellular] <=> L-Homoserine [extracellular] + L-Tyrosine [cytoplasm]. Amino Acid-Polyamine-Organocation (Apc) Tcdb:2.A.3.8.1, encoded by SLC7A5.
- L-Homoserine [cytoplasm] + L-Leucine [extracellular] <=> L-Homoserine [extracellular] + L-Leucine [cytoplasm]. Amino Acid-Polyamine-Organocation (Apc) Tcdb:2.A.3.8.1, encoded by SLC7A5.
- L-Homoserine [cytoplasm] + L-Proline [extracellular] <=> L-Homoserine [extracellular] + L-Proline [cytoplasm]. Amino Acid-Polyamine-Organocation (Apc) Tcdb:2.A.3.8.1, encoded by SLC7A5.
- L-Homoserine [cytoplasm] + L-Valine [extracellular] <=> L-Homoserine [extracellular] + L-Valine [cytoplasm]. Amino Acid-Polyamine-Organocation (Apc) Tcdb:2.A.3.8.1, encoded by SLC7A5.
- L-Homoserine [cytoplasm] + L-Threonine [extracellular] <=> L-Homoserine [extracellular] + L-Threonine [cytoplasm]. Amino Acid-Polyamine-Organocation (Apc) Tcdb:2.A.3.8.1, encoded by SLC7A5.
- L-Threonine [cytoplasm] + L-Tryptophan [extracellular] <=> L-Threonine [extracellular] + L-Tryptophan [cytoplasm]. Amino Acid-Polyamine-Organocation (Apc) Tcdb:2.A.3.8.1, encoded by SLC7A5.
- L-Phenylalanine [extracellular] + L-Threonine [cytoplasm] <=> L-Phenylalanine [cytoplasm] + L-Threonine [extracellular]. Amino Acid-Polyamine-Organocation (Apc) Tcdb:2.A.3.8.1, encoded by SLC7A5.
- 3-Methylhistidine [extracellular] + L-Phenylalanine [cytoplasm] <=> 3-Methylhistidine [cytoplasm] + L-Phenylalanine [extracellular]. Transport of Methyl-Histidine by System L Transport (Lat2), no gene assigned. If these effects were truly competitive then 3-methylhistidine may be transferred across cell membranes by carrier(s) responsible for glutamine, asparagine and histidine transfer (system N) and/or systems L and ASC. If transport is via the glutamine carrier then the interference by leucine (a system L substrate) and cysteine (a typical ASC substrate) could be non-competitive as occurs in the case of the uptake of glutamine itself (Hundal et al. 1987).
- 3-Methylhistidine [cytoplasm] + Sodium [cytoplasm] <=> 3-Methylhistidine [extracellular] + Sodium [extracellular]. Transport of Methyl-Histidine by System N Transport, no gene assigned. If these effects were truly competitive then 3-methylhistidine may be transferred across cell membranes by carrier(s) responsible for glutamine, asparagine and histidine transfer (system N) and/or systems L and ASC. If transport is via the glutamine carrier then the interference by leucine (a system L substrate) and cysteine (a typical ASC substrate) could be non-competitive as occurs in the case of the uptake of glutamine itself (Hundal et al. 1987).
- 3-Methylhistidine [extracellular] + L-Leucine [cytoplasm] <=> 3-Methylhistidine [cytoplasm] + L-Leucine [extracellular]. Transport of Methyl-Histidine by System L Transport (Lat1), no gene assigned. If these effects were truly competitive then 3-methylhistidine may be transferred across cell membranes by carrier(s) responsible for glutamine, asparagine and histidine transfer (system N) and/or systems L and ASC. If transport is via the glutamine carrier then the interference by leucine (a system L substrate) and cysteine (a typical ASC substrate) could be non-competitive as occurs in the case of the uptake of glutamine itself (Hundal et al. 1987).
- 3-O-Methyldopa [extracellular] + L-Leucine [cytoplasm] <=> 3-O-Methyldopa [cytoplasm] + L-Leucine [extracellular]. Transport of 3-O-Methyldopa, no gene assigned. These results indicated that the transcellular transport of L-alpha-methyldopa (L-alpha-MD) through the polarized Caco-2 cell monolayer was carrier mediated via the large neutral amino acid (LNAA) carrier. The similarities in the characteristics of L-alpha-MD transport exhibited by the Caco-2 model system and other intestinal models in vitro further substantiate the usefulness of this cell culture model for studying the intestinal transport of nutrients and drugs.
- L-Leucine [extracellular] + Sodium [extracellular] => L-Leucine [cytoplasm] + Sodium [cytoplasm]. Transport of L-Leucine via Sodium Symport, encoded by SLC38A1 or SLC7A3 or SLC3A2 or SLC7A2 or SLC7A1 or SLC6A14 or SLC38A4 or ((SLC6A19) and (CLTRN)) or ((SLC6A19) and (ACE2)).
- L-Leucine [cytoplasm] + L-Serine [extracellular] <=> L-Leucine [extracellular] + L-Serine [cytoplasm]. Amino Acid-Polyamine-Organocation (Apc) Tcdb:2.A.3.8.1, encoded by SLC7A5.
- L-Leucine [cytoplasm] + L-Tryptophan [extracellular] <=> L-Leucine [extracellular] + L-Tryptophan [cytoplasm]. Amino Acid-Polyamine-Organocation (Apc) Tcdb:2.A.3.8.1, encoded by SLC7A5.
- L-Leucine [cytoplasm] + L-Phenylalanine [extracellular] <=> L-Leucine [extracellular] + L-Phenylalanine [cytoplasm]. Amino Acid-Polyamine-Organocation (Apc) Tcdb:2.A.3.8.1, encoded by SLC7A5.
- L-Leucine [cytoplasm] + L-Tyrosine [extracellular] <=> L-Leucine [extracellular] + L-Tyrosine [cytoplasm]. Amino Acid-Polyamine-Organocation (Apc) Tcdb:2.A.3.8.1, encoded by SLC7A5.
- L-Leucine [extracellular] + L-Proline [cytoplasm] <=> L-Leucine [cytoplasm] + L-Proline [extracellular]. Amino Acid-Polyamine-Organocation (Apc) Tcdb:2.A.3.8.1, encoded by SLC7A5.
- L-Leucine [extracellular] + L-Valine [cytoplasm] <=> L-Leucine [cytoplasm] + L-Valine [extracellular]. Amino Acid-Polyamine-Organocation (Apc) Tcdb:2.A.3.8.1, encoded by SLC7A5.
- L-Leucine [extracellular] + L-Threonine [cytoplasm] <=> L-Leucine [cytoplasm] + L-Threonine [extracellular]. Amino Acid-Polyamine-Organocation (Apc) Tcdb:2.A.3.8.1, encoded by SLC7A5.
- L-Threonine [cytoplasm] + L-Tyrosine [extracellular] <=> L-Threonine [extracellular] + L-Tyrosine [cytoplasm]. Amino Acid-Polyamine-Organocation (Apc) Tcdb:2.A.3.8.1, encoded by SLC7A5.
- L-Proline [extracellular] + L-Threonine [cytoplasm] <=> L-Proline [cytoplasm] + L-Threonine [extracellular]. Amino Acid-Polyamine-Organocation (Apc) Tcdb:2.A.3.8.1, encoded by SLC7A5.
- L-Proline [cytoplasm] + L-Serine [extracellular] <=> L-Proline [extracellular] + L-Serine [cytoplasm]. Amino Acid-Polyamine-Organocation (Apc) Tcdb:2.A.3.8.1, encoded by SLC7A5.
- Sodium [extracellular] + L-Proline [extracellular] => Sodium [cytoplasm] + L-Proline [cytoplasm]. Na+/Proline-L Symporter, encoded by SLC38A4 or SLC38A1 or SLC38A2 or ((SLC6A19) and (CLTRN)) or ((SLC6A19) and (ACE2)).
- L-Methionine [extracellular] + L-Proline [cytoplasm] <=> L-Methionine [cytoplasm] + L-Proline [extracellular]. Amino Acid-Polyamine-Organocation (Apc) Tcdb:2.A.3.8.1, encoded by SLC7A5.
- L-Methionine [cytoplasm] + L-Serine [extracellular] <=> L-Methionine [extracellular] + L-Serine [cytoplasm]. Amino Acid-Polyamine-Organocation (Apc) Tcdb:2.A.3.8.1, encoded by SLC7A5.
- L-Methionine [extracellular] + Sodium [extracellular] => L-Methionine [cytoplasm] + Sodium [cytoplasm]. L-Methionine Transport in via Sodium Symport, encoded by SLC38A1 or SLC6A14 or SLC38A2 or SLC22A5 or ((SLC6A19) and (CLTRN)) or ((SLC6A19) and (ACE2)).
- L-Methionine [extracellular] + L-Tryptophan [cytoplasm] <=> L-Methionine [cytoplasm] + L-Tryptophan [extracellular]. Amino Acid-Polyamine-Organocation (Apc) Tcdb:2.A.3.8.1, encoded by SLC7A5.
- L-Methionine [extracellular] + L-Phenylalanine [cytoplasm] <=> L-Methionine [cytoplasm] + L-Phenylalanine [extracellular]. Amino Acid-Polyamine-Organocation (Apc) Tcdb:2.A.3.8.1, encoded by SLC7A5.
- L-Methionine [extracellular] + L-Tyrosine [cytoplasm] <=> L-Methionine [cytoplasm] + L-Tyrosine [extracellular]. Amino Acid-Polyamine-Organocation (Apc) Tcdb:2.A.3.8.1, encoded by SLC7A5.
- L-Methionine [extracellular] + L-Valine [cytoplasm] <=> L-Methionine [cytoplasm] + L-Valine [extracellular]. Amino Acid-Polyamine-Organocation (Apc) Tcdb:2.A.3.8.1, encoded by SLC7A5.
- L-Serine [extracellular] + L-Valine [cytoplasm] <=> L-Serine [cytoplasm] + L-Valine [extracellular]. Amino Acid-Polyamine-Organocation (Apc) Tcdb:2.A.3.8.1, encoded by SLC7A5.
- L-Serine [extracellular] + L-Tryptophan [cytoplasm] <=> L-Serine [cytoplasm] + L-Tryptophan [extracellular]. Amino Acid-Polyamine-Organocation (Apc) Tcdb:2.A.3.8.1, encoded by SLC7A5.
- L-Phenylalanine [cytoplasm] + L-Serine [extracellular] <=> L-Phenylalanine [extracellular] + L-Serine [cytoplasm]. Amino Acid-Polyamine-Organocation (Apc) Tcdb:2.A.3.8.1, encoded by SLC7A5.
- Sodium [extracellular] + L-Phenylalanine [extracellular] => Sodium [cytoplasm] + L-Phenylalanine [cytoplasm]. Transport of L-Phenylalanine via Sodium Symport, encoded by ((SLC38A2)) or ((SLC7A3)) or ((SLC6A14)) or ((SLC7A2)) or ((SLC38A1)) or ((SLC7A1)) or ((SLC38A4)) or (((SLC6A19)) and ((CLTRN) or (ACE2))).
- L-Phenylalanine [cytoplasm] + L-Tryptophan [extracellular] <=> L-Phenylalanine [extracellular] + L-Tryptophan [cytoplasm]. Amino Acid-Polyamine-Organocation (Apc) Tcdb:2.A.3.8.1, encoded by SLC7A5.
- L-Phenylalanine [extracellular] + L-Tyrosine [cytoplasm] <=> L-Phenylalanine [cytoplasm] + L-Tyrosine [extracellular]. Amino Acid-Polyamine-Organocation (Apc) Tcdb:2.A.3.8.1, encoded by SLC7A5.
- L-Phenylalanine [extracellular] + L-Proline [cytoplasm] <=> L-Phenylalanine [cytoplasm] + L-Proline [extracellular]. Amino Acid-Polyamine-Organocation (Apc) Tcdb:2.A.3.8.1, encoded by SLC7A5.
- L-Phenylalanine [extracellular] + L-Valine [cytoplasm] <=> L-Phenylalanine [cytoplasm] + L-Valine [extracellular]. Amino Acid-Polyamine-Organocation (Apc) Tcdb:2.A.3.8.1, encoded by SLC7A5.
- L-Tryptophan [extracellular] + L-Valine [cytoplasm] <=> L-Tryptophan [cytoplasm] + L-Valine [extracellular]. Amino Acid-Polyamine-Organocation (Apc) Tcdb:2.A.3.8.1, encoded by SLC7A5.
- L-Tryptophan [extracellular] + L-Tyrosine [cytoplasm] <=> L-Tryptophan [cytoplasm] + L-Tyrosine [extracellular]. Amino Acid-Polyamine-Organocation (Apc) Tcdb:2.A.3.8.1, encoded by SLC7A5.
- L-Proline [cytoplasm] + L-Tryptophan [extracellular] <=> L-Proline [extracellular] + L-Tryptophan [cytoplasm]. Amino Acid-Polyamine-Organocation (Apc) Tcdb:2.A.3.8.1, encoded by SLC7A5.
- L-Proline [cytoplasm] + L-Tyrosine [extracellular] <=> L-Proline [extracellular] + L-Tyrosine [cytoplasm]. Amino Acid-Polyamine-Organocation (Apc) Tcdb:2.A.3.8.1, encoded by SLC7A5.
- L-Proline [extracellular] + L-Valine [cytoplasm] <=> L-Proline [cytoplasm] + L-Valine [extracellular]. Amino Acid-Polyamine-Organocation (Apc) Tcdb:2.A.3.8.1, encoded by SLC7A5.
- L-Tyrosine [extracellular] + L-Valine [cytoplasm] <=> L-Tyrosine [cytoplasm] + L-Valine [extracellular]. Amino Acid-Polyamine-Organocation (Apc) Tcdb:2.A.3.8.1, encoded by SLC7A5.
- L-Serine [extracellular] + L-Tyrosine [cytoplasm] <=> L-Serine [cytoplasm] + L-Tyrosine [extracellular]. Amino Acid-Polyamine-Organocation (Apc) Tcdb:2.A.3.8.1, encoded by SLC7A5.
- H+ [cytoplasm] + 2 Sodium [extracellular] + L-Serine [extracellular] <=> H+ [extracellular] + 2 Sodium [cytoplasm] + L-Serine [cytoplasm]. Serine Transport (Na, H Coupled), encoded by SLC38A5. PMID 12845534. SAB based on PMID 12845534
- Sodium [extracellular] + L-Serine [cytoplasm] + L-Threonine [extracellular] => Sodium [cytoplasm] + L-Serine [extracellular] + L-Threonine [cytoplasm]. L-Serine/L-Threonine Na-Dependent Exchange (Thr-L In), encoded by SLC1A4 or SLC1A5. PMID 14530974. SAB  see Kanai and Hediger 2004 (2003), PMID 14530974
- Sodium [extracellular] + L-Serine [extracellular] => Sodium [cytoplasm] + L-Serine [cytoplasm]. L-Serine via Sodium Symport, encoded by SLC38A1 or SLC6A14 or SLC38A2 or SLC38A4 or ((SLC6A19) and (CLTRN)) or ((SLC6A19) and (ACE2)).
- Sodium [extracellular] + L-Serine [extracellular] + L-Threonine [cytoplasm] => Sodium [cytoplasm] + L-Serine [cytoplasm] + L-Threonine [extracellular]. L-Serine/L-Threonine Na-Dependent Exchange (Ser-L In), encoded by SLC1A4 or SLC1A5. PMID 14530974. SAB  see Kanai and Hediger 2004 (2003), PMID 14530974
- L-Threonine [cytoplasm] + L-Valine [extracellular] <=> L-Threonine [extracellular] + L-Valine [cytoplasm]. Amino Acid-Polyamine-Organocation (Apc) Tcdb:2.A.3.8.1, encoded by SLC7A5.
- L-Asparagine [cytoplasm] + Sodium [extracellular] + L-Threonine [extracellular] => L-Asparagine [extracellular] + Sodium [cytoplasm] + L-Threonine [cytoplasm]. L-Threonine/L-Asparagine Na-Dependent Exchange (Thr-L In), encoded by SLC1A5. PMID 14530974. SAB  see Kanai and Hediger 2004 (2003), PMID 14530974
- L-Cysteine [cytoplasm] + Sodium [extracellular] + L-Threonine [extracellular] => L-Cysteine [extracellular] + Sodium [cytoplasm] + L-Threonine [cytoplasm]. L-Cysteine/L-Threonine Na-Dependent Exchange (Thr-L In), encoded by SLC1A4 or SLC1A5. PMID 14530974. SAB  see Kanai and Hediger 2004 (2003), PMID 14530974
- Sodium [extracellular] + L-Threonine [extracellular] => Sodium [cytoplasm] + L-Threonine [cytoplasm]. L-Threonine via Sodium Symport, encoded by SLC6A14 or SLC38A1 or SLC38A2 or ((SLC6A19) and (CLTRN)) or ((SLC6A19) and (ACE2)).
- L-Alanine [extracellular] + H+ [cytoplasm] + Sodium [extracellular] => L-Alanine [cytoplasm] + H+ [extracellular] + Sodium [cytoplasm]. HMR 9605, encoded by SLC38A5.
- Glycylproline [cytoplasm] <=> Glycylproline [extracellular]. Transport of Glycylproline, no gene assigned. curation of Harvey. Addition of new rxns to Recon for enabling accurate whole-body physiology. Genes/proteins for the metabolic reactions occurance in the respective organ come from Human proteome data by Kim et al. Corresponding metabolites needed to be mentioned with transport reactions.
- Glycine [extracellular] + Sodium [extracellular] => Glycine [cytoplasm] + Sodium [cytoplasm]. Transport of Glycine via Sodium Symport, encoded by SLC38A1 or SLC6A14 or SLC38A2 or SLC38A4 or ((SLC6A19) and (CLTRN)) or ((SLC6A19) and (ACE2)). SAB irreversible
- GlcNac-Alpha-1,4-Core 2 [cytoplasm] <=> GlcNac-Alpha-1,4-Core 2 [extracellular]. Extracellular Transport of gncore 2, no gene assigned. No evidence found for such reaction, added for resolving deadend
- Guanosine [extracellular] <=> Guanosine [cytoplasm]. Guanosine Faciliated Transport in Cytosol, encoded by SLC29A2 or SLC29A1.
- ATP [cytoplasm] + Glutathione Disulfide (Oxidized Glutathione) [cytoplasm] + H2O [cytoplasm] => ADP [cytoplasm] + Glutathione Disulfide (Oxidized Glutathione) [extracellular] + H+ [cytoplasm] + Orthophosphate [cytoplasm]. Oxidized Glutathione Irreversible Active Transport (Rbc), no gene assigned. taken from RBC model
- Chloride [extracellular] + Guanidinoacetic Acid [extracellular] + 2 Sodium [extracellular] => Chloride [cytoplasm] + Guanidinoacetic Acid [cytoplasm] + 2 Sodium [cytoplasm]. Transport of Guanidinoacetic Acid, no gene assigned.
- Guanidinoacetic Acid [extracellular] <=> Guanidinoacetic Acid [cytoplasm]. Transport of Guanidinoacetic Acid, no gene assigned.
- Hydrogen Peroxide [extracellular] <=> Hydrogen Peroxide [cytoplasm]. Hydrogen Peroxide Transport via Diffusion, no gene assigned.
- 2,5-Dihydroxybenzoate [cytoplasm] <=> 2,5-Dihydroxybenzoate [extracellular]. 2, 5-Dihydroxybenzoate Diffusion, Cytosol, no gene assigned. hydrophobic molecule aids diffusion across membrane
- Cholest-5-En-3Beta-Yl Hexadecanoate [cytoplasm] => Cholest-5-En-3Beta-Yl Hexadecanoate [extracellular]. Transport of Cholesterol-Ester-Palm, Extracellular Space, within Lipoproteins, no gene assigned. Lipids, retinyl palmitate, squalene and non-cholesterol sterols were measured at baseline and after 3, 4, 6, 9, 12 and 24 h postprandially in plasma, chylomicron, VLDL and VLDL bottom and, in six randomly chosen subjects, also in IDL, LDL and HDL. In the fasting samples, squalene was mainly transported in LDL and HDL, whereas in squalene-supplemented postprandium most of squalene was carried in the triglyceride-rich lipoproteins. Postprandial squalene and retinyl palmitate curves closely resembled each other. After the squalene-enriched dietary fat load, squalene was significantly increased co
- O-Propanoylcarnitine [cytoplasm] <=> O-Propanoylcarnitine [extracellular]. Transport of O-Propanoylcarnitine, Sodium Symport, no gene assigned. acylarnitine transport by diffusion
- L-Homocysteine [extracellular] <=> L-Homocysteine [cytoplasm]. Homocysteine Transport, Extracellular, no gene assigned. taken from RBC model
- Palmitoleoyl-Carnitine [extracellular] <=> Palmitoleoyl-Carnitine [cytoplasm]. Transport of Palmitoleoyl-Carnitine, no gene assigned. Added during debugging the metabolomic data sets, to enable their uptake by kidney only, and not other organs.
- 4-Hydroxyestradiol [cytoplasm] <=> 4-Hydroxyestradiol [extracellular]. Hydroxylated Estrogen Derivative Transport, no gene assigned. unknown mechanism, hydroxylated (inactivated) estrogen derivative needs to be exported NJ
- Cerotic Acid [extracellular] <=> Cerotic Acid [cytoplasm]. Fatty Acid Transport via Diffusion, no gene assigned.
- ATP [cytoplasm] + H2O [cytoplasm] + Hexadecanediocacid [cytoplasm] => ADP [cytoplasm] + H+ [cytoplasm] + Hexadecanediocacid [extracellular] + Orthophosphate [cytoplasm]. Transport of Hexadecanediocacid by FATP, no gene assigned. energy involved in long chain fatty acid efflux. We surmised that E. coli already possesses the ability to secrete FFA via native drug efflux pumps or other transport machinery and sought to identify the genes responsible in this study such that they could be overexpressed to allow improved production of FFA.
- Hexadecanediocacid [cytoplasm] <=> Hexadecanediocacid [extracellular]. Transport of Hexadecanediocacid by Diffusion, no gene assigned. free fatty acids transported by simple diffusion, fatty acid transport proteins may be involved. Depends on the physiological concentration of these fatty acids.
- Homogentisate [cytoplasm] <=> Homogentisate [extracellular]. Transport of Homogentisate, no gene assigned. no evidence for such reaction,diffusion is assumed.
- H+ [cytoplasm] + L-Histidine [extracellular] + Sodium [extracellular] <=> H+ [extracellular] + L-Histidine [cytoplasm] + Sodium [cytoplasm]. Transport of L-Histidine with Symport of Sodium And Antiport of Proton by Snat5 Transporter, encoded by SLC38A5. PMID 12845534. SNAT5 performs both symport with sodium and antiport with proton, for the net transport of neutral amino acid into the cell. Cellular localization has been reported in stomach, brain, liver, lung, small intestine, spleen, colon and kidney. (PMID: 12845534)
- L-Histidine [extracellular] + Sodium [extracellular] => L-Histidine [cytoplasm] + Sodium [cytoplasm]. L-Histidine Transport in via Sodium Symport, encoded by SLC6A14 or SLC38A2.
- Homocitrulline [cytoplasm] <=> Homocitrulline [extracellular]. Transport of Homocitrulline, no gene assigned. no evidence for such reaction,diffusion is assumed.
- Caproic Acid [extracellular] <=> Caproic Acid [cytoplasm]. HMR 0167, encoded by SLC27A6 or FABP3 or SLC27A1 or CD36 or SLC27A3 or FABP2 or FABP1 or FABP7 or FABP5 or SLC27A4 or FABP6 or FABP4 or FABP12 or FABP9.
- Nonanoic Acid [extracellular] <=> Nonanoic Acid [cytoplasm]. HMR 0176, encoded by SLC27A6 or FABP3 or SLC27A1 or CD36 or SLC27A3 or FABP2 or FABP1 or FABP7 or FABP5 or SLC27A4 or FABP6 or FABP4 or FABP12 or FABP9.
- ATP [endoplasmic_reticulum] + Mono(Glucosyluronic Acid)Bilirubin [endoplasmic_reticulum] + H2O [endoplasmic_reticulum] => ADP [endoplasmic_reticulum] + Mono(Glucosyluronic Acid)Bilirubin [extracellular] + H+ [endoplasmic_reticulum] + Orthophosphate [endoplasmic_reticulum]. HMR 1897, encoded by ABCC2 or ABCC1.
- Iinosine-5'-Triphosphate [cytoplasm] <=> Iinosine-5'-Triphosphate [extracellular]. HMR 7898, no gene assigned.
- Deoxyinosine-5'-Triphosphate [cytoplasm] <=> Deoxyinosine-5'-Triphosphate [extracellular]. HMR 7900, no gene assigned.
- Peptidyl-L-Lysine [cytoplasm] <=> Peptidyl-L-Lysine [extracellular]. HMR 8023, no gene assigned.
- Itaconic Acid [cytoplasm] <=> Itaconic Acid [extracellular]. HMR 9175, no gene assigned.
- 3Alpha-Hydroxy-5Beta-Androstan-17-One [cytoplasm] <=> 3Alpha-Hydroxy-5Beta-Androstan-17-One [extracellular]. HMR 9178, no gene assigned.
- D-Ornithine [cytoplasm] <=> D-Ornithine [extracellular]. HMR 9180, no gene assigned.
- H+ [extracellular] + D-Ornithine [cytoplasm] <=> H+ [cytoplasm] + D-Ornithine [extracellular]. Transport of Ornithine, Extracellular Space, no gene assigned. Two isoforms of the human ornithine carrier, ORC1 and ORC2, have been identified by overexpression of the proteins in bacteria and by study of the transport properties of the purified proteins reconstituted into liposomes. Both transport L-isomers of ornithine, lysine, arginine, and citrulline by exchange and by unidirectional mechanisms, and they are inactivated by the same inhibitors. ORC2 has a broader specificity than ORC1, and L- and D-histidine, L-homoarginine, and D-isomers of ornithine, lysine, and ornithine are all substrates. Both proteins are expressed in a wide range of human tissu
- Adenosine-5'-Diphosphate-D-Mannose [cytoplasm] <=> Adenosine-5'-Diphosphate-D-Mannose [extracellular]. HMR 9184, no gene assigned.
- D-Glucose 1,6-Bisphosphate [cytoplasm] <=> D-Glucose 1,6-Bisphosphate [extracellular]. HMR 9187, no gene assigned.
- Glycodeoxycholic Acid [cytoplasm] <=> Glycodeoxycholic Acid [extracellular]. HMR 9189, no gene assigned.
- Glycophosphatidylinositol (Gpi) Signal Sequence (C-Terminal Peptide) [cytoplasm] <=> Glycophosphatidylinositol (Gpi) Signal Sequence (C-Terminal Peptide) [extracellular]. HMR 9635, no gene assigned.
- 4-Aminobutanal [cytoplasm] <=> 4-Aminobutanal [extracellular]. HMR 9638, no gene assigned.
- Alloxan [cytoplasm] <=> Alloxan [extracellular]. HMR 9639, no gene assigned.
- Galactosyl Glucosyl Ceramide [cytoplasm] <=> Galactosyl Glucosyl Ceramide [extracellular]. HMR 9640, no gene assigned.
- Galactosyl Glucosyl Ceramide [extracellular] => Galactosyl Glucosyl Ceramide [Golgi]. Lactosylceramide Endocytosis, no gene assigned.
- Galactosyl Glucosyl Ceramide [extracellular] => Galactosyl Glucosyl Ceramide [lysosome]. Lactosylceramide Endocytosis, no gene assigned.
- Adenosine-5'-Diphosphate-D-Ribose 2-Phosphate [cytoplasm] <=> Adenosine-5'-Diphosphate-D-Ribose 2-Phosphate [extracellular]. HMR 9642, no gene assigned.
- ((N-Acetyl-D-Glucosaminyl)5-(Alpha-D-Mannosyl)2-Beta-D-Mannosyl-Diacetylchitobiosyl)-L-Asparagine (Protein) [cytoplasm] <=> ((N-Acetyl-D-Glucosaminyl)5-(Alpha-D-Mannosyl)2-Beta-D-Mannosyl-Diacetylchitobiosyl)-L-Asparagine (Protein) [extracellular]. HMR 9648, no gene assigned.
- 4 Hydroxy Retinoic Acid [cytoplasm] <=> 4 Hydroxy Retinoic Acid [extracellular]. HMR 9656, no gene assigned.
- 2-Keto-3-Deoxy-D-Glycero-D-Galactononic Acid [cytoplasm] <=> 2-Keto-3-Deoxy-D-Glycero-D-Galactononic Acid [extracellular]. HMR 9657, no gene assigned.
- M3Gacpail Prot Heparan Sulfate [cytoplasm] <=> M3Gacpail Prot Heparan Sulfate [extracellular]. HMR 9658, no gene assigned.
- ({[(mannosyl),(phosphoethanolaminyl)]-dimannosyl},{phosphoethanolaminyl})-mannosyl-glucosaminyl-acylphosphatidylinositol-Protein (M4B) [cytoplasm] <=> ({[(mannosyl),(phosphoethanolaminyl)]-dimannosyl},{phosphoethanolaminyl})-mannosyl-glucosaminyl-acylphosphatidylinositol-Protein (M4B) [extracellular]. HMR 9663, no gene assigned.
- Dolichol, Human Liver Homolog [cytoplasm] => Dolichol, Human Liver Homolog [extracellular]. HMR 9720, no gene assigned.
- Margaric Acid [extracellular] <=> Margaric Acid [cytoplasm]. Fatty Acid Transport via Diffusion, no gene assigned.
- 3-(3-Hydroxy-Phenyl)Propionate [extracellular] + H+ [extracellular] <=> 3-(3-Hydroxy-Phenyl)Propionate [cytoplasm] + H+ [cytoplasm]. 3- (3-Hydroxyphenyl)Propionate Transport via Proton Symport, Reversible into Caco 2 Cells, no gene assigned. It was previously reported that m-coumaric acid, m-hydroxyphenylpropionic acid (mHPP), and 3,4-dihydroxyphenylpropionic acid (DHPP) are major metabolites of ingested caffeic acid formed by gut microflora and would be transported by the monocarboxylic acid transporter (MCT).